One subsystem of 1196163.3 (emmamglass/PATHGENN), a genome-scale metabolic model of Listeria monocytogenes serotype 1/2b str. 10-0810: 3 reactions and 5 genes.
The model file names no subsystems; reactions are grouped by the subsystem or pathway that their identifiers have in BiGG, VMH, KEGG or MetaCyc, so a group may be only a fragment of its pathway.
The model names genes by KEGG entries, such as reh:H16_B1699. These are probably homologs, not this organism's own genes.

reaction | equation | compartment | EC | gene rule | PMID
primary_alcohol:NAD+ oxidoreductase | 1-Alcohol + NAD <=> NADH + H+ + RCHO | cytosol | 1.1.1.1, 1.1.1.71 | reh:H16_B1699 or lmf:LMOf2365_1656 or btw:BF38_4662 | -
Probable Enoyl-Coa Hydratase/Isomerase | Crotonyl-CoA + H2O <=> (S)-3-Hydroxybutyryl-CoA | cytosol | 4.2.1.-, 4.2.1.17, 4.2.1.55 | dex:HWD60_13890 | -
Acetyl-Coa C-Acyltransferase, Putative / 3-Ketoacyl-Coa Thiolase, Putative | 2 Acetyl-CoA <=> CoA + Acetoacetyl-CoA | cytosol | 2.3.1.9 | lmf:LMOf2365_1433 | -

Genes: reh:H16_B1699, lmf:LMOf2365_1656, btw:BF38_4662, dex:HWD60_13890, lmf:LMOf2365_1433

Subsystem: Fatty Acid Degradation